One subsystem of blankName (saracardoso/Metabolic_Models), a genome-scale metabolic model of Homo sapiens: 122 reactions and 98 genes.

reaction | equation | compartment | EC | gene rule | PMID
MAR06992 | benzo[a]pyrene + H+ + NADPH + O2 -> benzo[a]pyrene-9,10-oxide + H2O + NADP+ | cytosol | 1.14.14.1 | CYP3A43 or CYP3A5 or CYP2C18 or CYP1B1 or CYP2C9 or CYP2C8 or CYP1A1 or CYP3A4 or CYP3A7 or CYP2C19 or CYP3A7-CYP3A51P | -
MAR06997 | benzo[a]pyrene-9,10-oxide -> 9-hydroxybenzo[a]pyrene | cytosol | - | - | -
MAR07000 | 9-hydroxybenzo[a]pyrene + H+ + NADPH + O2 -> 9-hydroxybenzo[a]pyrene-4,5-oxide + H2O + NADP+ | cytosol | 1.14.14.1 | CYP3A43 or CYP3A5 or CYP2C18 or CYP1B1 or CYP2C9 or CYP2C8 or CYP1A1 or CYP3A4 or CYP3A7 or CYP2C19 or CYP3A7-CYP3A51P | -
MAR06993 | benzo[a]pyrene + H+ + NADPH + O2 -> benzo[a]pyrene-7,8-oxide + H2O + NADP+ | cytosol | 1.14.14.1 | CYP3A43 or CYP3A5 or CYP2C18 or CYP1B1 or CYP2C9 or CYP2C8 or CYP1A1 or CYP3A4 or CYP3A7 or CYP2C19 or CYP3A7-CYP3A51P | -
MAR06996 | benzo[a]pyrene-7,8-oxide + H2O <-> benzo[a]pyrene-7,8-diol | cytosol | 3.3.2.9 | EPHX1 | -
MAR06998 | benzo[a]pyrene-7,8-diol + GSH + H+ -> 7,8-dihydro-7-hydroxy-8-S-glutathionyl-benzo[a]pyrene + H2O | cytosol | 2.5.1.18 | MGST1 or GSTO2 or GSTP1 or MGST2 or GSTT2 or GSTM1 or GSTM5 or GSTM3 or MGST3 or GSTO1 or GSTM4 or GSTA4 or GSTA3 or GSTA5 or GSTK1 or GSTM2 or GSTA1 or GSTA2 | -
MAR06999 | benzo[a]pyrene-7,8-diol + H+ + NADPH + O2 -> benzo[a]pyrene-7,8-dihydrodiol-9,10-oxide + H2O + NADP+ | cytosol | 1.14.14.1 | CYP3A43 or CYP3A5 or CYP2C18 or CYP1B1 or CYP2C9 or CYP2C8 or CYP1A1 or CYP3A4 or CYP3A7 or CYP2C19 or CYP3A7-CYP3A51P | -
MAR06994 | benzo[a]pyrene + H+ + NADPH + O2 -> benzo[a]pyrene-4,5-oxide + H2O + NADP+ | cytosol | 1.14.14.1 | CYP3A43 or CYP3A5 or CYP2C18 or CYP1B1 or CYP2C9 or CYP2C8 or CYP1A1 or CYP3A4 or CYP3A7 or CYP2C19 or CYP3A7-CYP3A51P | -
MAR06995 | 4,5-dihydro-4-hydroxy-5-S-glutathionyl-benzo[a]pyrene <-> benzo[a]pyrene-4,5-oxide + GSH + H+ | cytosol | 2.5.1.18 | MGST1 or GSTO2 or GSTP1 or MGST2 or GSTT2 or GSTM1 or GSTM5 or GSTM3 or MGST3 or GSTO1 or GSTM4 or GSTA4 or GSTA3 or GSTA5 or GSTK1 or GSTM2 or GSTA1 or GSTA2 | -
MAR07003 | (1R,2S)-naphthalene 1,2-oxide + GSH -> (1R)-hydroxy-(2R)-glutathionyl-1,2-dihydronaphthalene + H+ | cytosol | 2.5.1.18 | MGST1 or GSTO2 or GSTP1 or MGST2 or GSTT2 or GSTM1 or GSTM5 or GSTM3 or MGST3 or GSTO1 or GSTM4 or GSTA4 or GSTA3 or GSTA5 or GSTK1 or GSTM2 or GSTA1 or GSTA2 | -
MAR07013 | (1S,2R)-naphthalene 1,2-oxide + GSH -> (1S)-hydroxy-(2S)-glutathionyl-1,2-dihydronaphthalene + H+ | cytosol | 2.5.1.18 | MGST1 or GSTO2 or GSTP1 or MGST2 or GSTT2 or GSTM1 or GSTM5 or GSTM3 or MGST3 or GSTO1 or GSTM4 or GSTA4 or GSTA3 or GSTA5 or GSTK1 or GSTM2 or GSTA1 or GSTA2 | -
MAR07022 | aflatoxin B1-exo-8,9-epoxide + GSH + H+ -> aflatoxin B1-exo-8,9-epoxide-GSH | cytosol | 2.5.1.18 | MGST1 or GSTO2 or GSTP1 or MGST2 or GSTT2 or GSTM1 or GSTM5 or GSTM3 or MGST3 or GSTO1 or GSTM4 or GSTA4 or GSTA3 or GSTA5 or GSTK1 or GSTM2 or GSTA1 or GSTA2 | -
MAR07029 | GSH + trichloroethene -> hydrochloride + S-(1,2-dichlorovinyl)glutathione | cytosol | 2.5.1.18 | MGST1 or GSTO2 or GSTP1 or MGST2 or GSTT2 or GSTM1 or GSTM5 or GSTM3 or MGST3 or GSTO1 or GSTM4 or GSTA4 or GSTA3 or GSTA5 or GSTK1 or GSTM2 or GSTA1 or GSTA2 | -
MAR07041 | bromobenzene-3,4-oxide + GSH + H+ -> 3,4-dihydro-3-hydroxy-4-S-glutathionyl bromobenzene | cytosol | 2.5.1.18 | MGST1 or GSTO2 or GSTP1 or MGST2 or GSTT2 or GSTM1 or GSTM5 or GSTM3 or MGST3 or GSTO1 or GSTM4 or GSTA4 or GSTA3 or GSTA5 or GSTK1 or GSTM2 or GSTA1 or GSTA2 | -
MAR07050 | bromobenzene-2,3-oxide + GSH + H+ -> 2,3-dihydro-2-S-glutathionyl-3-hydroxy bromobenzene | cytosol | 2.5.1.18 | MGST1 or GSTO2 or GSTP1 or MGST2 or GSTT2 or GSTM1 or GSTM5 or GSTM3 or MGST3 or GSTO1 or GSTM4 or GSTA4 or GSTA3 or GSTA5 or GSTK1 or GSTM2 or GSTA1 or GSTA2 | -
MAR07079 | 1-nitronaphthalene-5,6-oxide + GSH + H+ -> 1-nitro-5-hydroxy-6-glutathionyl-5,6-dihydronaphthalene | cytosol | 2.5.1.18 | MGST1 or GSTO2 or GSTP1 or MGST2 or GSTT2 or GSTM1 or GSTM5 or GSTM3 or MGST3 or GSTO1 or GSTM4 or GSTA4 or GSTA3 or GSTA5 or GSTK1 or GSTM2 or GSTA1 or GSTA2 | -
MAR07080 | 1-nitronaphthalene-5,6-oxide + GSH + H+ -> 1-nitro-5-glutathionyl-6-hydroxy-5,6-dihydronaphthalene | cytosol | 2.5.1.18 | MGST1 or GSTO2 or GSTP1 or MGST2 or GSTT2 or GSTM1 or GSTM5 or GSTM3 or MGST3 or GSTO1 or GSTM4 or GSTA4 or GSTA3 or GSTA5 or GSTK1 or GSTM2 or GSTA1 or GSTA2 | -
MAR07083 | 1-nitronaphthalene-7,8-oxide + GSH + H+ -> 1-nitro-7-hydroxy-8-glutathionyl-7,8-dihydronaphthalene | cytosol | 2.5.1.18 | MGST1 or GSTO2 or GSTP1 or MGST2 or GSTT2 or GSTM1 or GSTM5 or GSTM3 or MGST3 or GSTO1 or GSTM4 or GSTA4 or GSTA3 or GSTA5 or GSTK1 or GSTM2 or GSTA1 or GSTA2 | -
MAR07084 | 1-nitronaphthalene-7,8-oxide + GSH + H+ -> 1-nitro-7-glutathionyl-8-hydroxy-7,8-dihydronaphthalene | cytosol | 2.5.1.18 | MGST1 or GSTO2 or GSTP1 or MGST2 or GSTT2 or GSTM1 or GSTM5 or GSTM3 or MGST3 or GSTO1 or GSTM4 or GSTA4 or GSTA3 or GSTA5 or GSTK1 or GSTM2 or GSTA1 or GSTA2 | -
MAR07089 | 2,2-dichloroacetaldehyde + GSH + H+ -> S-(2,2-dichloro-1-hydroxy)ethyl glutathione | cytosol | 2.5.1.18 | MGST1 or GSTO2 or GSTP1 or MGST2 or GSTT2 or GSTM1 or GSTM5 or GSTM3 or MGST3 or GSTO1 or GSTM4 or GSTA4 or GSTA3 or GSTA5 or GSTK1 or GSTM2 or GSTA1 or GSTA2 | -
MAR07100 | 2-bromoacetaldehyde + GSH -> 2 H+ + hydrobromic acid + S-(formylmethyl)glutathione | cytosol | 2.5.1.18 | MGST1 or GSTO2 or GSTP1 or MGST2 or GSTT2 or GSTM1 or GSTM5 or GSTM3 or MGST3 or GSTO1 or GSTM4 or GSTA4 or GSTA3 or GSTA5 or GSTK1 or GSTM2 or GSTA1 or GSTA2 | -
MAR07106 | 3 H+ + S-(formylmethyl)glutathione -> S-(2-hydroxyethyl)glutathione | cytosol | - | - | -
MAR07103 | 1,2-dibromoethane + GSH -> glutathione episulfonium ion + 2 H+ + 2 hydrobromic acid | cytosol | - | MGST1 or GSTO2 or GSTP1 or MGST2 or GSTT2 or GSTT2B or GSTM1 or GSTM5 or GSTM3 or MGST3 or GSTO1 or GSTM4 or GSTA4 or GSTA3 or GSTA5 or GSTK1 or GSTM2 or GSTA1 or GSTA2 | - Closed in the default model.
MAR07104 | glutathione episulfonium ion + H2O -> S-(2-hydroxyethyl)glutathione | cytosol | - | - | - Closed in the default model.
MAR07001 | H+ + NADPH + naphthalene + O2 -> (1R,2S)-naphthalene 1,2-oxide + H2O + NADP+ | cytosol | 1.14.14.1 | CYP3A43 or CYP3A5 or CYP2C18 or CYP1B1 or CYP2C9 or CYP2C8 or CYP1A1 or CYP3A4 or CYP3A7 or CYP2C19 or CYP3A7-CYP3A51P | - Closed in the default model.
MAR07004 | (1R,2S)-naphthalene 1,2-oxide + H2O -> 1,2-dihydronaphthalene-1,2-diol | cytosol | 3.3.2.9 | EPHX1 | -
MAR07005 | 1,2-dihydronaphthalene-1,2-diol + NADP+ -> H+ + NADPH + naphthalene-1,2-diol | cytosol | 1.3.1.20 | DHDH or AKR1C2 or AKR1C1 or AKR1C3 or AKR1C4 | -
MAR07006 | naphthalene-1,2-diol -> 1,2-naphthoquinone + 2 H+ | cytosol | - | - | -
MAR07007 | 1,2-dihydronaphthalene-1,2-diol + H+ + NADPH + O2 -> 1,2-dihydroxy-3,4-epoxy-1,2,3,4-tetrahydronaphthalene + H2O + NADP+ | cytosol | - | - | -
MAR07008 | (1R,2S)-naphthalene 1,2-oxide -> 1-naphthol | cytosol | - | - | -
MAR07009 | 1-naphthol + H+ + NADPH + O2 -> 1,4-dihydroxynaphthalene + H2O + NADP+ | cytosol | - | - | -
MAR07010 | 1,4-dihydroxynaphthalene -> 1,4-naphthoquinone + 2 H+ | cytosol | - | - | -
MAR07011 | (1R,2S)-naphthalene 1,2-oxide -> 2-naphthol | cytosol | - | - | - Closed in the default model.
MAR07012 | 2-naphthol + H+ + NADPH + O2 -> H2O + NADP+ + naphthalene-1,2-diol | cytosol | - | - | - Closed in the default model.
MAR07002 | H+ + NADPH + naphthalene + O2 -> (1S,2R)-naphthalene 1,2-oxide + H2O + NADP+ | cytosol | 1.14.14.1 | CYP3A43 or CYP3A5 or CYP2C18 or CYP1B1 or CYP2C9 or CYP2C8 or CYP1A1 or CYP3A4 or CYP3A7 or CYP2C19 or CYP3A7-CYP3A51P | -
MAR07014 | (1S,2R)-naphthalene 1,2-oxide + H2O -> 1,2-dihydronaphthalene-1,2-diol | cytosol | 3.3.2.9 | EPHX1 | -
MAR07015 | (1S,2R)-naphthalene 1,2-oxide -> 1-naphthol | cytosol | - | - | - Closed in the default model.
MAR07016 | (1S,2R)-naphthalene 1,2-oxide -> 2-naphthol | cytosol | - | - | - Closed in the default model.
MAR07017 | aflatoxin B1 + H+ + NADPH + O2 -> aflatoxin Q1 + H2O + NADP+ | cytosol | 1.14.14.1 | CYP3A43 or CYP3A5 or CYP2C18 or CYP1B1 or CYP2C9 or CYP2C8 or CYP1A1 or CYP3A4 or CYP3A7 or CYP2C19 | -
MAR07018 | aflatoxin B1 + H+ + NADPH + O2 -> aflatoxin M1 + H2O + NADP+ | cytosol | 1.14.14.1 | CYP1A2 | -
MAR07019 | aflatoxin M1 + H+ + NADPH + O2 <-> aflatoxin M1-8,9-epoxide + H2O + NADP+ | cytosol | 1.14.14.1 | CYP3A43 or CYP3A5 or CYP2C18 or CYP1B1 or CYP2C9 or CYP2C8 or CYP1A1 or CYP3A4 or CYP3A7 or CYP2C19 | -
MAR07020 | aflatoxin B1 + H+ + NADPH + O2 -> aflatoxin B1-endo-8,9-epoxide + H2O + NADP+ | cytosol | 1.14.14.1 | CYP1A2 | -
MAR07021 | aflatoxin B1 + H+ + NADPH + O2 -> aflatoxin B1-exo-8,9-epoxide + H2O + NADP+ | cytosol | 1.14.14.1 | CYP3A43 or CYP3A5 or CYP2C18 or CYP1B1 or CYP2C9 or CYP2C8 or CYP1A1 or CYP3A4 or CYP3A7 or CYP2C19 or CYP3A7-CYP3A51P | - Closed in the default model.
MAR07023 | aflatoxin B1-exo-8,9-epoxide + H2O -> aflatoxin B1 diol | cytosol | 3.3.2.9 | EPHX1 | -
MAR07024 | aflatoxin B1 diol -> aflatoxin B1 dialdehyde + H+ | cytosol | - | - | -
MAR07025 | aflatoxin B1 dialdehyde + 2 H+ -> 1,2,3,4-tetrahydro-alpha,7-dihydroxy-beta-(hydroxymethyl)-9-methoxy-3,4-dioxocyclopenta[c][1]benzopyran-6-propanal | cytosol | 1.1.1.11 | AKR7A2 or AKR7A3 | -
MAR07026 | 1,2,3,4-tetrahydro-alpha,7-dihydroxy-beta-(hydroxymethyl)-9-methoxy-3,4-dioxocyclopenta[c][1]benzopyran-6-propanal + 3 H+ -> 6-[2,3-dihydroxy-1-(hydroxymethyl)propyl]-1,2-dihydro-7-hydroxy-9-methoxy-cyclopenta[c][1]benzopyran-3,4-dione | cytosol | 1.1.1.11 | AKR7A2 or AKR7A3 | -
MAR07027 | aflatoxin B1 dialdehyde + 2 H+ -> alpha-(1,2-dihydroxyethyl)-1,2,3,4-tetrahydro-7-hydroxy-9-methoxy-3,4-dioxocyclopenta[c][1]benzopyran-6-acetaldehyde | cytosol | 1.1.1.11 | AKR7A2 or AKR7A3 | - Closed in the default model.
MAR07028 | alpha-(1,2-dihydroxyethyl)-1,2,3,4-tetrahydro-7-hydroxy-9-methoxy-3,4-dioxocyclopenta[c][1]benzopyran-6-acetaldehyde + 3 H+ -> 6-[2,3-dihydroxy-1-(hydroxymethyl)propyl]-1,2-dihydro-7-hydroxy-9-methoxy-cyclopenta[c][1]benzopyran-3,4-dione | cytosol | 1.1.1.11 | AKR7A2 or AKR7A3 | - Closed in the default model.
MAR07030 | H+ + NADPH + O2 + trichloroethene -> H2O + NADP+ + TAG epoxide | cytosol | 1.14.14.1 | CYP3A43 or CYP3A5 or CYP2C18 or CYP1B1 or CYP2C9 or CYP2C8 or CYP1A1 or CYP3A4 or CYP3A7 or CYP2C19 or CYP3A7-CYP3A51P | -
MAR07031 | TAG epoxide -> dichloroacetyl chloride | cytosol | - | - | -
MAR07032 | dichloroacetyl chloride + 2 NADPH + O2 -> chloride + dichloroacetate + H2O + 2 NADP+ | cytosol | - | - | -
MAR07033 | H+ + NADPH + O2 + trichloroethene -> chloral + H2O + NADP+ | cytosol | 1.14.14.1 | CYP3A43 or CYP3A5 or CYP2C18 or CYP1B1 or CYP2C9 or CYP2C8 or CYP1A1 or CYP3A4 or CYP3A7 or CYP2C19 or CYP3A7-CYP3A51P | -
MAR07034 | chloral + H2O -> chloral hydrate | cytosol | - | - | -
MAR07035 | chloral hydrate + NAD+ -> 2 H+ + NADH + trichloroacetate | cytosol | 1.2.1.5 | ALDH3B1 or ALDH3A1 or ALDH3B2 or ALDH1A3 | - Closed in the default model.
MAR07037 | NADPH + trichloroacetate -> chloride + dichloroacetate + NADP+ | cytosol | - | - | - Closed in the default model.
MAR07038 | chloral hydrate + H+ + NADH -> H2O + NAD+ + trichloroethanol | cytosol | 1.1.1.1 | ADHFE1 or ADH6 or ADH1A or ADH7 or ADH1B or ADH5 or ADH4 or ADH1C | -
MAR07036 | H+ + 2 NADPH + 2 O2 + trichloroethanol -> 3 H2O + 2 NADP+ + trichloroacetate | cytosol | 1.14.14.1 | CYP3A43 or CYP3A5 or CYP2C18 or CYP1B1 or CYP2C9 or CYP2C8 or CYP1A1 or CYP3A4 or CYP3A7 or CYP2C19 or CYP3A7-CYP3A51P | - Closed in the default model.
MAR07039 | trichloroethanol + UDP-glucuronate -> H+ + trichloroethanol glucuronide + UDP | cytosol | 2.4.1.17 | UGT2B10 or UGT2A3 or UGT2B28 or UGT3A1 or UGT2B4 or UGT1A6 or UGT3A2 or UGT2B7 or UGT2A1 or UGT2B15 or UGT2B17 or UGT2B11 or UGT1A5 or UGT1A9 or UGT1A1 or UGT1A8 or UGT1A10 or UGT1A3 or UGT1A7 or UGT1A4 | -
MAR07040 | bromobenzene + H+ + NADPH + O2 -> bromobenzene-3,4-oxide + H2O + NADP+ | cytosol | 1.14.14.1 | CYP3A43 or CYP3A5 or CYP2C18 or CYP1B1 or CYP2C9 or CYP2C8 or CYP1A1 or CYP3A4 or CYP3A7 or CYP2C19 or CYP3A7-CYP3A51P | -
MAR07042 | bromobenzene-3,4-oxide + H2O -> bromobenzene-3,4-dihydrodiol | cytosol | 3.3.2.9 | EPHX1 | -
MAR07047 | bromobenzene-3,4-dihydrodiol -> 4-bromocatechol + 2 H+ | cytosol | - | - | -
MAR07046 | 4-bromocatechol -> 4-bromo-3,5-cyclohexadiene-1,2-dione + 2 H+ | cytosol | - | - | -
MAR07043 | bromobenzene-3,4-oxide -> 4-bromophenol | cytosol | - | - | -
MAR07044 | 4-bromophenol + H+ + NADPH + O2 -> 4-bromophenol-2,3-epoxide + H2O + NADP+ | cytosol | 1.14.14.1 | CYP2E1 | -
MAR07045 | 4-bromophenol-2,3-epoxide -> 4-bromocatechol | cytosol | - | - | -
MAR07048 | bromobenzene + H+ + NADPH + O2 <-> bromobenzene-2,3-oxide + H2O + NADP+ | cytosol | 1.14.14.1 | CYP3A43 or CYP3A5 or CYP2C18 or CYP1B1 or CYP2C9 or CYP2C8 or CYP1A1 or CYP3A4 or CYP3A7 or CYP2C19 or CYP3A7-CYP3A51P | -
MAR07049 | 2-bromophenol <-> bromobenzene-2,3-oxide | cytosol | - | - | -
MAR07052 | 7,12-dimethylbenz[a]anthracene + H+ + NADPH + O2 -> 1a,11b-dihydro-4,9-dimethylbenz[a]anthra[3,4-b]oxirene + H2O + NADP+ | cytosol | 1.14.14.1 | CYP1B1 | -
MAR07055 | 1a,11b-dihydro-4,9-dimethylbenz[a]anthra[3,4-b]oxirene + H2O -> trans-3,4-dihydro-3,4-dihydroxy-7,12-dimethylbenz[a]anthracene | cytosol | 3.3.2.9 | EPHX1 | -
MAR07056 | H+ + NADPH + O2 + trans-3,4-dihydro-3,4-dihydroxy-7,12-dimethylbenz[a]anthracene -> (1aalpha,2beta,3alpha,11calpha)-1a,2,3,11c-tetrahydro-6,11-dimethylbenzo[6,7]phenanthro[3,4-b]oxirene-2,3-diol + H2O + NADP+ | cytosol | 1.14.14.1 | CYP3A43 or CYP3A5 or CYP2C18 or CYP1B1 or CYP2C9 or CYP2C8 or CYP1A1 or CYP3A4 or CYP3A7 or CYP2C19 or CYP3A7-CYP3A51P | -
MAR07053 | 7,12-dimethylbenz[a]anthracene + H+ + NADPH + O2 -> 7-hydroxymethyl-12-methylbenz[a]anthracene + H2O + NADP+ | cytosol | 1.14.14.1 | CYP3A43 or CYP3A5 or CYP2C18 or CYP1B1 or CYP2C9 or CYP2C8 or CYP1A1 or CYP3A4 or CYP3A7 or CYP2C19 | -
MAR07057 | 7-hydroxymethyl-12-methylbenz[a]anthracene + PAPS -> 7-hydroxymethyl-12-methylbenz[a]anthracene sulfate + PAP | cytosol | 2.8.2.14 | SULT2A1 | -
MAR07054 | 7,12-dimethylbenz[a]anthracene + H+ + NADPH + O2 -> 7,12-dimethylbenz[a]anthracene 5,6-oxide + H2O + NADP+ | cytosol | 1.14.14.1 | CYP3A43 or CYP3A5 or CYP2C18 or CYP1B1 or CYP2C9 or CYP2C8 or CYP1A1 or CYP3A4 or CYP3A7 or CYP2C19 or CYP3A7-CYP3A51P | -
MAR07058 | 7,12-dimethylbenz[a]anthracene 5,6-oxide + H2O -> trans-5,6-dihydro-5,6-dihydroxy-7,12-dimethylbenz[a]anthracene | cytosol | 3.3.2.9 | EPHX1 | -
MAR07059 | 4-(n-nitrosomethylamino)-1-(3-pyridyl)-1-butanone + H+ + NADPH -> 4-(methylnitrosamino)-1-(3-pyridyl)-1-butanol + NADP+ | cytosol | 1.1.1.146, 1.1.1.184, 1.3.1.20 | DHDH or HSD11B1 or AKR1C2 or CBR1 or CBR3 or AKR1C1 or AKR1C3 or AKR1C4 | -
MAR07063 | 4-(methylnitrosamino)-1-(3-pyridyl)-1-butanol + H+ + NADPH + O2 -> 1-(methylnitrosoamino)-4-(3-pyridinyl)-1,4-butanediol + H2O + NADP+ | cytosol | - | CYP2A13 | -
MAR07073 | 1-(methylnitrosoamino)-4-(3-pyridinyl)-1,4-butanediol -> 5-(3-pyridyl)-2-hydroxytetrahydrofuran + N-nitrosomethanamine | cytosol | - | - | -
MAR07074 | 5-(3-pyridyl)-2-hydroxytetrahydrofuran + NADPH + O2 -> gamma-hydroxy-3-pyridinebutanoate + H2O + NADP+ | cytosol | - | - | -
MAR07064 | 4-(methylnitrosamino)-1-(3-pyridyl)-1-butanol + H+ + NADPH + O2 -> alpha-[3-[(hydroxymethyl)nitrosoamino]propyl]-3-pyridinemethanol + H2O + NADP+ | cytosol | - | CYP2A13 | - Closed in the default model.
MAR07077 | alpha-[3-[(hydroxymethyl)nitrosoamino]propyl]-3-pyridinemethanol -> alpha-[3-(nitrosoamino)propyl]-3-pyridinemethanol + formaldehyde | cytosol | - | - | - Closed in the default model.
MAR07075 | alpha-[3-(nitrosoamino)propyl]-3-pyridinemethanol -> 1-(3-pyridinyl)-1,4-butanediol + nitrogen | cytosol | - | - | - Closed in the default model.
MAR07076 | 1-(3-pyridinyl)-1,4-butanediol + NADPH + O2 -> gamma-hydroxy-3-pyridinebutanoate + 2 H+ + H2O + NADP+ | cytosol | - | - | - Closed in the default model.
MAR07065 | 4-(methylnitrosamino)-1-(3-pyridyl)-1-butanol + UDP-glucuronate -> 4-(methylnitrosamino)-1-(3-pyridyl)-1-butanol glucuronide + UDP | cytosol | 2.4.1.17 | UGT2B10 or UGT2A3 or UGT2B28 or UGT3A1 or UGT2B4 or UGT1A6 or UGT3A2 or UGT2B7 or UGT2A1 or UGT2B15 or UGT2B17 or UGT2B11 or UGT1A5 or UGT1A9 or UGT1A1 or UGT1A8 or UGT1A10 or UGT1A3 or UGT1A7 or UGT1A4 | -
MAR07066 | 4-(methylnitrosamino)-1-(3-pyridyl)-1-butanol + UDP-glucuronate -> NNAL-N-glucuronide + UDP | cytosol | 2.4.1.17 | UGT2B10 or UGT2A3 or UGT2B28 or UGT3A1 or UGT2B4 or UGT1A6 or UGT3A2 or UGT2B7 or UGT2A1 or UGT2B15 or UGT2B17 or UGT2B11 or UGT1A5 or UGT1A9 or UGT1A1 or UGT1A8 or UGT1A10 or UGT1A3 or UGT1A7 or UGT1A4 | -
MAR07067 | 4-(methylnitrosamino)-1-(3-pyridyl)-1-butanol + H+ + NADPH + O2 -> 4-(methylnitrosamino)-1-(3-pyridyl-N-oxide)-1-butanol + H2O + NADP+ | cytosol | - | - | -
MAR07060 | 4-(n-nitrosomethylamino)-1-(3-pyridyl)-1-butanone + H+ + NADPH + O2 -> 4-[(hydroxymethyl)nitrosoamino]-1-(3-pyridinyl)-1-butanone + H2O + NADP+ | cytosol | 1.14.14.1 | CYP3A43 or CYP3A5 or CYP2C18 or CYP1B1 or CYP2C9 or CYP2C8 or CYP1A1 or CYP3A4 or CYP3A7 or CYP2C19 or CYP3A7-CYP3A51P | -
MAR07068 | 4-[(hydroxymethyl)nitrosoamino]-1-(3-pyridinyl)-1-butanone -> 4-(nitrosoamino)-1-(3-pyridinyl)-1-butanone + formaldehyde | cytosol | - | - | -
MAR07069 | 4-(nitrosoamino)-1-(3-pyridinyl)-1-butanone -> 4-hydroxy-1-(3-pyridinyl)-1-butanone + nitrogen | cytosol | - | - | -
MAR07070 | 4-hydroxy-1-(3-pyridinyl)-1-butanone + NADPH + O2 -> 3-succinoylpyridine + H+ + H2O + NADP+ | cytosol | - | - | -
MAR07061 | 4-(n-nitrosomethylamino)-1-(3-pyridyl)-1-butanone + H+ + NADPH + O2 -> 4-hydroxy-4-(methylnitrosoamino)-1-(3-pyridinyl)-1-butanone + H2O + NADP+ | cytosol | 1.14.14.1 | CYP2D6 or CYP2E1 or CYP2A13 or CYP2A7 or CYP2A6 | - Closed in the default model.
MAR07071 | 4-hydroxy-4-(methylnitrosoamino)-1-(3-pyridinyl)-1-butanone -> 4-oxo-1-(3-pyridyl)-1-butanone + N-nitrosomethanamine | cytosol | - | - | - Closed in the default model.
MAR07072 | 4-oxo-1-(3-pyridyl)-1-butanone + H+ + NADPH + O2 -> 3-succinoylpyridine + H2O + NADP+ | cytosol | - | - | - Closed in the default model.
MAR07062 | 4-(n-nitrosomethylamino)-1-(3-pyridyl)-1-butanone + H+ + NADPH + O2 -> 4-(methylnitrosamino)-1-(1-oxido-3-pyridinyl)-1-butanone + H2O + NADP+ | cytosol | - | - | -
MAR07078 | 1-nitronaphthalene + 2 H+ + NADPH + O2 -> 1-nitronaphthalene-5,6-oxide + H2O + NADP+ | cytosol | 1.14.14.1 | CYP3A43 or CYP3A5 or CYP2C18 or CYP1B1 or CYP2C9 or CYP2C8 or CYP1A1 or CYP3A4 or CYP3A7 or CYP2C19 or CYP3A7-CYP3A51P | -
MAR07081 | 1-nitronaphthalene-5,6-oxide + H2O -> 1-nitro-5,6-dihydroxy-dihydronaphthalene | cytosol | 3.3.2.9 | EPHX1 | -
MAR07082 | 1-nitronaphthalene + 2 H+ + NADPH + O2 -> 1-nitronaphthalene-7,8-oxide + H2O + NADP+ | cytosol | 1.14.14.1 | CYP3A43 or CYP3A5 or CYP2C18 or CYP1B1 or CYP2C9 or CYP2C8 or CYP1A1 or CYP3A4 or CYP3A7 or CYP2C19 or CYP3A7-CYP3A51P | -
MAR07085 | 1-nitronaphthalene + 3 H+ -> 1-nitrosonaphthalene + H2O | cytosol | - | - | -
MAR07086 | 1-nitrosonaphthalene + 2 H+ -> N-hydroxy-1-aminonaphthalene | cytosol | - | - | -
MAR07087 | 2 H+ + N-hydroxy-1-aminonaphthalene -> 1-naphthylamine + H2O | cytosol | - | - | -
MAR07088 | 1,1-dichloroethylene + H+ + NADPH + O2 -> 2,2-dichloroacetaldehyde + H2O + NADP+ | cytosol | 1.14.14.1 | CYP3A43 or CYP3A5 or CYP2C18 or CYP1B1 or CYP2C9 or CYP2C8 or CYP1A1 or CYP3A4 or CYP3A7 or CYP2C19 or CYP3A7-CYP3A51P | -
MAR07090 | 2,2-dichloroacetaldehyde + H2O -> 2,2-dichloro-1,1-ethanediol | cytosol | - | - | -
MAR07099 | 1,2-dibromoethane + NADPH + O2 -> 2-bromoacetaldehyde + H2O + hydrobromic acid + NADP+ | cytosol | 1.14.14.1 | CYP2E1 | -
MAR07688 | PAPS + PNP -> 4-nitrophenyl-sulfate + H+ + PAP | cytosol | 2.8.2.1 | SULT1A1 or SULT1A2 or SULT1A4 or SULT1A3 | - Closed in the default model.
MAR08032 | debrisoquin + H+ + NADPH + O2 -> 4-hydroxy-debrisoquine + H2O + NADP+ | cytosol | 1.14.13.- | CYP2C9 or CYP2C19 | -
MAR08034 | H+ + NADPH + O2 + PNP -> 4-nitrocatechol + H2O + NADP+ | cytosol | 1.14.13.- | CYP2E1 | -
MAR08036 | H+ + lauric acid + NADPH + O2 -> 12-hydroxydodecanoic acid + H2O + NADP+ | cytosol | 1.14.15.3 | CYP4A22 or CYP4A11 | - Closed in the default model.
MAR08037 | H+ + myristic acid + NADPH + O2 -> 14-hydroxytetradecanoic acid + H2O + NADP+ | cytosol | 1.14.15.3 | CYP4A22 or CYP4A11 | - Closed in the default model.
MAR08038 | H+ + NADPH + O2 + palmitate -> 16-hydroxyhexadecanoic acid + H2O + NADP+ | cytosol | 1.14.15.3 | CYP4A22 or CYP4A11 | -
MAR08040 | coumarin + H+ + NADPH + O2 -> H2O + NADP+ + umbelliferone | cytosol | 1.14.14.1 | CYP2A13 or CYP2A7 or CYP2A6 | - Closed in the default model.
MAR08043 | antipyrine + H+ + NADPH + 0.5 O2 -> edaravone + methanol + NADP+ | cytosol | 1.14.14.1 | CYP2C18 | -
MAR08046 | H+ + NADPH + O2 + omeprazole -> 5-hydroxy-omeprazole + H2O + NADP+ | cytosol | 1.14.13.- | CYP2C19 | -
MAR08049 | H+ + NADPH + O2 + paclitaxel -> 6-hydroxypaclitaxel + H2O + NADP+ | cytosol | 1.14.14.1 | CYP2C8 | - Closed in the default model.
MAR08052 | H+ + NADPH + O2 + tolbutamide -> 4-hydroxy-tolbutamide + H2O + NADP+ | cytosol | 1.14.13.- | CYP2C9 | - Closed in the default model.
MAR08055 | H+ + NADPH + nifedipine + O2 -> H2O + hydroxy-nifedipine + NADP+ | cytosol | 1.14.13.32 | CYP3A4 | - Closed in the default model.
MAR08059 | ebastine + H+ + NADPH + O2 -> H2O + hydroxylated-ebastine + NADP+ | endoplasmic reticulum | 1.14.14.1 | CYP4F12 | - Closed in the default model.
MAR08596 | H+ + limonene + NADPH + O2 -> (-)-trans-carveol + H2O + NADP+ | cytosol | 1.14.13.80 | CYP2C9 or CYP2C19 | -
MAR08598 | H+ + limonene + NADPH + O2 -> H2O + NADP+ + perillyl alcohol | cytosol | - | CYP2C9 or CYP2C19 | - Closed in the default model.
MAR08601 | (+)-alpha-pinene + H+ + NADPH + O2 -> alpha-pinene-oxide + H2O + NADP+ | cytosol | - | CYP2C9 or CYP2C19 | - Closed in the default model.
MAR09569 | 4-nitrophenyl-phosphate + H2O -> Pi + PNP | extracellular | 3.1.3.1, 3.1.3.2, 3.1.3.41 | ALDH3B1 or ACP3 or ACP5 or ACP2 or ACP4 or ACP1 or PXYLP1 or ALPL or ACP6 or ALPP or ALPG or ALPI or ALDH1A3 | 11797369, 1730777, 388794 Closed in the default model.
Boundary reactions, extracellular, both ways: lovastatin-hydroxyacid form.
Boundary reactions, extracellular, closed by default: pitavastatin-M13.

Subsystem: Xenobiotics metabolism